Cardiolipin Biosynthesis CL(i-13:0/i-20:0/a-15:0/i-21:0) (SMP0059553, PW060492)

Organism: Homo sapiens
Category: Disease

Summary:
Cardiolipin (CL) is an important component of the inner mitochondrial membrane where it constitutes about 20% of the total lipid composition. It is essential for the optimal function of numerous enzymes that are involved in mitochondrial energy metabolism. (Wikipedia) Cardiolipin biosynthesis occurs mainly in the mitochondria, but there also exists an alternative synthesis route for CDP-diacylglycerol that takes place in the endoplasmic reticulum. This second route may supplement this pathway. All membrane-localized enzymes are coloured dark green in the image. First, dihydroxyacetone phosphate (or glycerone phosphate) from glycolysis is used by the cytosolic enzyme glycerol-3-phosphate dehydrogenase [NAD(+)] to synthesize sn-glycerol 3-phosphate. Second, the mitochondrial outer membrane enzyme glycerol-3-phosphate acyltransferase esterifies an acyl-group to the sn-1 position of sn-glycerol 3-phosphate to form 1-acyl-sn-glycerol 3-phosphate (lysophosphatidic acid or LPA). Third, the enzyme 1-acyl-sn-glycerol-3-phosphate acyltransferase converts LPA into phosphatidic acid (PA or 1,2-diacyl-sn-glycerol 3-phosphate) by esterifying an acyl-group to the sn-2 position of the glycerol backbone. PA is then transferred to the inner mitochondrial membrane to continue cardiolipin synthesis. Fourth, magnesium-dependent phosphatidate cytidylyltransferase catalyzes the conversion of PA into CDP-diacylglycerol. Fifth, CDP-diacylglycerol--glycerol-3-phosphate 3-phosphatidyltransferase synthesizes phosphatidylglycerophosphate (PGP). Sixth, phosphatidylglycerophosphatase and protein-tyrosine phosphatase dephosphorylates PGP to form phosphatidylglycerol (PG). Last, cardiolipin synthase catalyzes the synthesis of cardiolipin by transferring a phosphatidyl group from a second CDP-diacylglycerol to PG. It requires a divalent metal cation cofactor. Newly synthesized cardiolipins undergo remodeling, a process carried out by the enzyme tafazzin. A mutated tafazzin gene disrupts this post-synthetic remodeling and causes Barth syndrome (BTHS), an X-linked human disease (PMID: 16973164). BTHS patients seem to lack acyl specificity and consequently, many potential cardiolipin species can exist (PMID: 16226238).

Proteins:
Phosphatidate cytidylyltransferase 2 (CDS2, O95674); Cardiolipin synthase (CRLS1, Q9UJA2); CDP-diacylglycerol--glycerol-3-phosphate 3-phosphatidyltransferase, mitochondrial (PGS1, Q32NB8); Glycerol-3-phosphate acyltransferase 1, mitochondrial (GPAM, Q9HCL2); Glycerol-3-phosphate dehydrogenase [NAD(+)], cytoplasmic (GPD1, P21695); Phosphatidylglycerophosphatase and protein-tyrosine phosphatase 1 (PTPMT1, Q8WUK0); 1-acyl-sn-glycerol-3-phosphate acyltransferase epsilon (AGPAT5, Q9NUQ2)

Metabolites:
CDP-DG(a-15:0/i-21:0); CDP-DG(i-13:0/i-20:0); CL(i-13:0/i-20:0/a-15:0/i-21:0); Coenzyme A; Cytidine monophosphate; Cytidine triphosphate; Dihydroxyacetone phosphate; Glycerol 3-phosphate; Hydrogen Ion; Isoeicosanoyl-CoA; Isotridecanoyl-CoA; LPA(i-13:0/0:0); NAD; NADH; PA(i-13:0/i-20:0); PG(i-13:0/i-20:0); PGP(i-13:0/i-20:0); Phosphate; Pyrophosphate; Water

Reactions:
1. NADH + Dihydroxyacetone phosphate + Hydrogen Ion => NAD + Glycerol 3-phosphate; enzyme: Glycerol-3-phosphate dehydrogenase [NAD(+)], cytoplasmic (GPD1)
2. Isotridecanoyl-CoA + Glycerol 3-phosphate => Coenzyme A + LPA(i-13:0/0:0); enzyme: Glycerol-3-phosphate acyltransferase 1, mitochondrial (GPAM)
3. LPA(i-13:0/0:0) + Isoeicosanoyl-CoA => Coenzyme A + PA(i-13:0/i-20:0); enzyme: 1-acyl-sn-glycerol-3-phosphate acyltransferase epsilon (AGPAT5)
4. Cytidine triphosphate + PA(i-13:0/i-20:0) => CDP-DG(i-13:0/i-20:0) + Pyrophosphate; enzyme: Phosphatidate cytidylyltransferase 2 (CDS2); EC 2.7.7.41
5. CDP-DG(i-13:0/i-20:0) + Glycerol 3-phosphate => Cytidine monophosphate + PGP(i-13:0/i-20:0); enzyme: CDP-diacylglycerol--glycerol-3-phosphate 3-phosphatidyltransferase, mitochondrial (PGS1); EC 2.7.8.5
6. Water + PGP(i-13:0/i-20:0) => PG(i-13:0/i-20:0) + Phosphate; enzyme: Phosphatidylglycerophosphatase and protein-tyrosine phosphatase 1 (PTPMT1)
7. CDP-DG(a-15:0/i-21:0) + PG(i-13:0/i-20:0) => Cytidine monophosphate + CL(i-13:0/i-20:0/a-15:0/i-21:0); enzyme: Cardiolipin synthase (CRLS1)

Linked pathways:
Glycolysis via Dihydroxyacetone phosphate

References:
PMID 16678169, PMID 21173190, PMID 22409430, PMID 18238778, PMID 16460752, PMID 24549054, PMID 7772607, PMID 14702039, PMID 17974005